GCA_029023785.1 (dienerlab/2026_strain_course): UDP-N-acetylmuramoyl-pentapeptide biosynthesis III (meso-diaminopimelate containing)
Organism: an organism or community that the file does not name
8 reactions and 7 genes.

reaction | equation | compartment | EC | gene rule | PMID
Phosphoenolpyruvate:UDP-N-acetyl-D-glucosamine 1-carboxyvinyl-transferase | Phosphoenolpyruvate + UDP-N-acetylglucosamine → Phosphate + UDP-N-acetylglucosamine enolpyruvate | cytosol | 2.5.1.7 | CP118955_1_1842 or CP118955_1_698 | -
UDP-N-acetylmuramate:NADP+ oxidoreductase | H+ + NADH + UDP-N-acetylglucosamine enolpyruvate → NAD + UDP-MurNAc | cytosol | 1.3.1.98 | CP118955_1_590 | -
UDP-N-acetylmuramate:L-alanine ligase (ADP-forming) | ATP + L-Alanine + UDP-MurNAc → Phosphate + H+ + ADP + UDP-N-acetylmuramoyl-L-alanine | cytosol | 6.3.2.8 | CP118955_1_1044 | -
UDP-N-acetylmuramate:NADP+ oxidoreductase | H+ + NADPH + UDP-N-acetylglucosamine enolpyruvate → NADP + UDP-MurNAc | cytosol | 1.3.1.98 | CP118955_1_590 | -
D-AlanineD-Alanine ligase (ADP-forming) | ATP + 2 D-Alanine → Phosphate + H+ + ADP + Ala-Ala | cytosol | 6.3.2.4 | CP118955_1_178 | -
UDP-N-acetylmuramoyl-L-alanyl-D-glutamyl-L-lysine:alanyl-D-alanine ligase (ADP-forming) | ATP + Ala-Ala + UDP-N-acetylmuramoyl-L-alanyl-D-glutamyl-L-lysine → Phosphate + H+ + ADP + UDP-N-acetylmuramoyl-L-alanyl-D-glutamyl-L-lysyl-D-alanyl-D-alanine | cytosol | 6.3.2.10 | CP118955_1_179 | -
UDP-N-acetylmuramoyl-L-alanyl-D-glutamyl-meso-2,6-diaminoheptanedioate:D-alanyl-D-alanine ligase(ADP-forming) | ATP + Ala-Ala + UDP-N-acetylmuramoyl-L-alanyl-D-gamma-glutamyl-meso-2-6-diaminopimelate → Phosphate + H+ + ADP + UDP-N-acetylmuramoyl-L-alanyl-D-glutamyl-6-carboxy-L-lysyl-D-alanyl- D-alanine | cytosol | 6.3.2.10 | CP118955_1_179 | -
UDP-N-acetylmuramoyl-L-alanyl-D-glutamate:(L)-meso-2,6-diaminoheptanedioate gamma-ligase (ADP-forming) | ATP + meso-2,6-Diaminopimelate + UDP-N-acetylmuramoyl-L-alanyl-D-glutamate → Phosphate + H+ + ADP + UDP-N-acetylmuramoyl-L-alanyl-D-gamma-glutamyl-meso-2-6-diaminopimelate | cytosol | 6.3.2.13 | CP118955_1_2189 | -

Genes: CP118955_1_1842, CP118955_1_698, CP118955_1_178, CP118955_1_2189, CP118955_1_590, CP118955_1_1044, CP118955_1_179